A KEGG organism pathway
Organism: Salmonella enterica subsp. enterica serovar Heidelberg SL476 (Prokaryotes > Bacteria > Enterobacteria > Salmonella) (part 7 of 9)
Genes are placed on KEGG's reference pathway by orthology. The organism may not use every step.

Further reactions
Phenylacetic acid <=> Phenylacetaldehyde. Phenylacetaldehyde + NAD+ + H2O <=> Phenylacetic acid + NADH + H+ (R02536, EC 1.2.1.39). Catalysed by phenylacetaldehyde dehydrogenase: SeHA_C3372.
2,5-Dihydroxybenzoate <=> Maleylpyruvate. 2,5-Dihydroxybenzoate + Oxygen <=> Maleylpyruvate (R02656, EC 1.13.11.4). Catalysed by gentisate 1,2-dioxygenase: gtdA (SeHA_C2413).
3-Fumarylpyruvate <=> Fumarate + Pyruvate. 3-Fumarylpyruvate + H2O <=> Fumarate + Pyruvate (R01085, EC 3.7.1.20). Catalysed by fumarylpyruvate hydrolase: SeHA_C2412.
L-Phenylalanine <=> N-Acetyl-L-phenylalanine. Acetyl-CoA + L-Phenylalanine <=> CoA + N-Acetyl-L-phenylalanine (R00693, EC 2.3.1.53). Catalysed by L-phenylalanine/L-methionine N-acetyltransferase: SeHA_C3857.
L-Phenylalanine <=> 2-Phenylacetamide. L-Phenylalanine + Oxygen <=> 2-Phenylacetamide + CO2 (R00698, EC 1.11.1.21). Catalysed by catalase-peroxidase: katG (SeHA_C4441).
4-Hydroxyphenylacetaldehyde <=> 4-Hydroxyphenylacetate. 4-Hydroxyphenylacetaldehyde + NAD+ + H2O <=> 4-Hydroxyphenylacetate + NADH + H+ (R02695, EC 1.2.1.39). Catalysed by phenylacetaldehyde dehydrogenase: SeHA_C3372.
4-Hydroxyphenylacetate <=> 3,4-Dihydroxyphenylacetate. 4-Hydroxyphenylacetate + Oxygen + NADH + H+ <=> 3,4-Dihydroxyphenylacetate + NAD+ + H2O (R02698, EC 1.14.14.9). Catalysed by 4-hydroxyphenylacetate 3-monooxygenase: hpaB (SeHA_C1209); flavin reductase (NADH): hpaC.
Mandelonitrile <=> Prunasin. Prunasin + H2O <=> Mandelonitrile + D-Glucose (R02558, EC 3.2.1.21). Catalysed by beta-glucosidase: SeHA_C2400.
Prunasin <=> Amygdalin. Prunasin + D-Glucose <=> Amygdalin + H2O (R02985, EC 3.2.1.21). Catalysed by beta-glucosidase: SeHA_C2400.
Quercetin <=> Isoquercitrin. Isoquercitrin + H2O <=> Quercetin + beta-D-Glucose (R13065, EC 3.2.1.21). Catalysed by beta-glucosidase: SeHA_C2400.
4-Coumaryl alcohol <=> p-Hydroxyphenyl lignin (R04007, EC 1.11.1.21). Catalysed by catalase-peroxidase: katG.
Coniferyl alcohol <=> Guaiacyl lignin (R02596, EC 1.11.1.21). Catalysed by catalase-peroxidase: katG.
Sinapyl alcohol <=> Syringyl lignin (R03919, EC 1.11.1.21). Catalysed by catalase-peroxidase: katG.
Itaconate <=> Itaconyl-CoA. ATP + Itaconate + CoA <=> ADP + Orthophosphate + Itaconyl-CoA (R02404, EC 6.2.1.5). Catalysed by succinyl-CoA synthetase alpha subunit: SeHA_C0862; succinyl-CoA synthetase beta subunit: sucC.
Itaconate <=> Itaconyl-CoA. Succinyl-CoA + Itaconate <=> Succinate + Itaconyl-CoA (R02407, EC 2.8.3.-). Catalysed by itaconate CoA-transferase: SeHA_C3360.
Glycerone phosphate <=> Methylglyoxal. Glycerone phosphate <=> Methylglyoxal + Orthophosphate (R01016, EC 4.2.3.3). Catalysed by methylglyoxal synthase: mgsA (SeHA_C1185).
D-Ribulose 5-phosphate <=> D-Ribulose. ATP + D-Ribulose <=> ADP + D-Ribulose 5-phosphate (R01526, EC 2.7.1.16). Catalysed by L-ribulokinase: araB (SeHA_C0109).
GTP <=> GMP. GTP + H2O <=> GMP + Diphosphate (R00426, EC 3.6.1.9). Catalysed by nucleoside triphosphate diphosphatase: SeHA_C3151.
GTP <=> Guanosine 3'-diphosphate 5'-triphosphate. ATP + GTP <=> AMP + Guanosine 3'-diphosphate 5'-triphosphate (R00429, EC 2.7.6.5). Catalysed by GTP pyrophosphokinase: relA (SeHA_C3162); GTP diphosphokinase / guanosine-3',5'-bis(diphosphate) 3'-diphosphatase: SeHA_C4068.
Guanosine 3'-diphosphate 5'-triphosphate <=> Guanosine 3',5'-bis(diphosphate). Guanosine 3'-diphosphate 5'-triphosphate + H2O <=> Guanosine 3',5'-bis(diphosphate) + Orthophosphate (R03409, EC 3.6.1.11, 3.6.1.40). Catalysed by exopolyphosphatase / guanosine-5'-triphosphate,3'-diphosphate pyrophosphatase: SeHA_C2762, gppA (SeHA_C4243).
Guanosine 3',5'-bis(diphosphate) <=> GDP. Guanosine 3',5'-bis(diphosphate) + H2O <=> GDP + Diphosphate (R00336, EC 3.1.7.2). Catalysed by GTP diphosphokinase / guanosine-3',5'-bis(diphosphate) 3'-diphosphatase: SeHA_C4068.
GDP <=> GTP. GTP + Pyruvate <=> GDP + Phosphoenolpyruvate (R00430, EC 2.7.1.40). Catalysed by pyruvate kinase: pykF, pykA.
GTP <=> 3',5'-Cyclic GMP. GTP <=> 3',5'-Cyclic GMP + Diphosphate (R00434, EC 4.6.1.1). Catalysed by adenylate cyclase, class 1: cyaA (SeHA_C4269).
GMP <=> Guanosine. ATP + Guanosine <=> ADP + GMP (R01228, EC 2.7.1.73). Catalysed by inosine kinase: gsk (SeHA_C0598).
Guanine <=> GMP. GMP + Diphosphate <=> Guanine + 5-Phospho-alpha-D-ribose 1-diphosphate (R01229, EC 2.4.2.22, 2.4.2.8). Catalysed by hypoxanthine phosphoribosyltransferase: hpt (SeHA_C0194); xanthine phosphoribosyltransferase: gpt (SeHA_C0358).
Xanthine <=> Xanthosine 5'-phosphate. Xanthosine 5'-phosphate + Diphosphate <=> Xanthine + 5-Phospho-alpha-D-ribose 1-diphosphate (R02142, EC 2.4.2.22, 2.4.2.8). Catalysed by hypoxanthine phosphoribosyltransferase: hpt; xanthine phosphoribosyltransferase: gpt.
Xanthosine 5'-phosphate <=> Xanthosine. Xanthosine 5'-phosphate + H2O <=> Xanthosine + Orthophosphate (R02719, EC 3.1.3.5). Catalysed by 5'-nucleotidase: SeHA_C0800; 5'/3'-nucleotidase: surE; 5'-nucleotidase / UDP-sugar diphosphatase: SeHA_C0601.
Xanthosine <=> Xanthine. Xanthosine + Orthophosphate <=> Xanthine + alpha-D-Ribose 1-phosphate (R02297, EC 2.4.2.1). Catalysed by purine-nucleoside phosphorylase: xapA; purine-nucleoside phosphorylase: deoD; purine/pyrimidine-nucleoside phosphorylase: SeHA_C0489.
dGTP <=> dGMP. dGTP + H2O <=> dGMP + Diphosphate (R01855, EC 3.6.1.-). Catalysed by XTP/dITP diphosphohydrolase: rdgB (SeHA_C3342).
dGTP <=> Deoxyguanosine. dGTP + H2O <=> Deoxyguanosine + Triphosphate (R01856, EC 3.1.5.1). Catalysed by dGTPase: dgt (SeHA_C0245), SeHA_C4703.
Deoxyguanosine <=> dGMP. dGMP + H2O <=> Deoxyguanosine + Orthophosphate (R01968, EC 3.1.3.5, 3.1.3.89). Catalysed by 5'-nucleotidase: SeHA_C0800; 5'/3'-nucleotidase: surE; 5'-deoxynucleotidase: SeHA_C2572; 5'-nucleotidase / UDP-sugar diphosphatase: SeHA_C0601.
Deoxyguanosine <=> Guanine. Deoxyguanosine + Orthophosphate <=> Guanine + 2-Deoxy-D-ribose 1-phosphate (R01969, EC 2.4.2.1). Catalysed by purine-nucleoside phosphorylase: xapA; purine-nucleoside phosphorylase: deoD.
GTP <=> dGTP. GTP + Formate <=> dGTP + CO2 + H2O (R11633, EC 1.1.98.6). Catalysed by ribonucleoside-triphosphate reductase (formate): nrdD (SeHA_C4853).
Dihydrofolate <=> Folate. Dihydrofolate + NAD+ <=> Folate + NADH + H+ (R02235, EC 1.5.1.3). Catalysed by dihydrofolate reductase: folA.
Folate <=> Tetrahydrofolate. Tetrahydrofolate + 2 NAD+ <=> Folate + 2 NADH + 2 H+ (R00937, EC 1.5.1.3). Catalysed by dihydrofolate reductase: folA.
Tetrahydrofolate <=> 10-Formyltetrahydrofolate. 10-Formyltetrahydrofolate + H2O <=> Formate + Tetrahydrofolate (R00944, EC 3.5.1.10). Catalysed by formyltetrahydrofolate deformylase: purU (SeHA_C1946).
Folinic acid <=> 5,10-Methenyltetrahydrofolate. ATP + Folinic acid + H+ <=> ADP + Orthophosphate + 5,10-Methenyltetrahydrofolate (R02301, EC 6.3.3.2). Catalysed by 5-formyltetrahydrofolate cyclo-ligase: SeHA_C3295.
Tetrahydrofolate <=> 10-Formyltetrahydrofolate. L-Methionyl-tRNA + 10-Formyltetrahydrofolate <=> Tetrahydrofolate + N-Formylmethionyl-tRNA (R03940, EC 2.1.2.9). Catalysed by methionyl-tRNA formyltransferase: fmt (SeHA_C3711).
Tetrahydrofolate <=> 5,10-Methenyltetrahydrofolate. 5'-Phosphoribosylglycinamide + 5,10-Methenyltetrahydrofolate + H2O <=> 5'-Phosphoribosyl-N-formylglycinamide + Tetrahydrofolate (R04326, EC 2.1.2.2). Catalysed by phosphoribosylglycinamide formyltransferase 1: purN.
Folate <=> Tetrahydrofolate. Tetrahydrofolate + 2 NADP+ <=> Folate + 2 NADPH + 2 H+ (R00940, EC 1.5.1.3). Catalysed by dihydrofolate reductase: folA.
Dihydrofolate <=> Folate. Dihydrofolate + NADP+ <=> Folate + NADPH + H+ (R02236, EC 1.5.1.3). Catalysed by dihydrofolate reductase: folA.
Hydrogen sulfide <=> Thiosulfate. Thiosulfate + Menaquinol <=> Sulfite + Hydrogen sulfide + Menaquinone (R10149, EC 1.8.5.5). Catalysed by thiosulfate reductase / polysulfide reductase chain A: SeHA_C2288; thiosulfate reductase electron transport protein: SeHA_C2287; thiosulfate reductase cytochrome b subunit: SeHA_C2286.
Thiosulfate <=> Sulfite. Thiosulfate + Cyanide ion <=> Sulfite + Thiocyanate (R01931, EC 2.8.1.1). Catalysed by thiosulfate/3-mercaptopyruvate sulfurtransferase: SeHA_C2791; thiosulfate sulfurtransferase: SeHA_C3833; thiosulfate sulfurtransferase: SeHA_C1872.
P1,P4-Bis(5'-adenosyl)tetraphosphate <=> ADP. P1,P4-Bis(5'-adenosyl)tetraphosphate + H2O <=> 2 ADP (R00125, EC 3.6.1.41). Catalysed by bis(5'-nucleosyl)-tetraphosphatase (symmetrical): SeHA_C0094.
AMP <=> Adenine. AMP + H2O <=> Adenine + D-Ribose 5-phosphate (R00182, EC 3.2.2.4). Catalysed by AMP nucleosidase: amn (SeHA_C2231); pyrimidine/purine-5'-nucleotide nucleosidase: SeHA_C3176.
Adenosine <=> Adenine. Adenosine + Orthophosphate <=> Adenine + alpha-D-Ribose 1-phosphate (R01561, EC 2.4.2.1). Catalysed by purine-nucleoside phosphorylase: xapA; purine-nucleoside phosphorylase: deoD; purine-nucleoside/S-methyl-5'-thioadenosine phosphorylase / adenosine deaminase: SeHA_C2878; purine/pyrimidine-nucleoside phosphorylase: SeHA_C0489.
AMP <=> Adenine. AMP + Diphosphate <=> Adenine + 5-Phospho-alpha-D-ribose 1-diphosphate (R00190, EC 2.4.2.7). Catalysed by adenine phosphoribosyltransferase: apt (SeHA_C0587).
ATP <=> AMP. ATP + H2O <=> AMP + Diphosphate (R00087, EC 3.6.1.9). Catalysed by nucleoside triphosphate diphosphatase: SeHA_C3151.
ATP <=> 3',5'-Cyclic AMP. ATP <=> 3',5'-Cyclic AMP + Diphosphate (R00089, EC 4.6.1.1). Catalysed by adenylate cyclase, class 1: cyaA.
3',5'-Cyclic AMP <=> AMP. 3',5'-Cyclic AMP + H2O <=> AMP (R00191, EC 3.1.4.53). Catalysed by 3',5'-cyclic-AMP phosphodiesterase: icc (SeHA_C3434).
dATP <=> dADP. dATP + Pyruvate <=> dADP + Phosphoenolpyruvate (R01138, EC 2.7.1.40). Catalysed by pyruvate kinase: pykF, pykA.
dADP <=> dAMP. ATP + dAMP <=> ADP + dADP (R01547, EC 2.7.4.3). Catalysed by adenylate kinase: adk.
dAMP <=> Deoxyadenosine. dAMP + H2O <=> Deoxyadenosine + Orthophosphate (R02088, EC 3.1.3.5, 3.1.3.89). Catalysed by 5'-nucleotidase: SeHA_C0800; 5'/3'-nucleotidase: surE; 5'-deoxynucleotidase: SeHA_C2572; 5'-nucleotidase / UDP-sugar diphosphatase: SeHA_C0601.
Deoxyadenosine <=> Deoxyinosine. Deoxyadenosine + H2O <=> Deoxyinosine + Ammonia (R02556, EC 3.5.4.4). Catalysed by adenosine deaminase: add.
Deoxyadenosine <=> Adenine. Deoxyadenosine + Orthophosphate <=> Adenine + 2-Deoxy-D-ribose 1-phosphate (R02557, EC 2.4.2.1). Catalysed by purine-nucleoside phosphorylase: xapA; purine-nucleoside phosphorylase: deoD.
ATP <=> dATP. ATP + Formate <=> dATP + CO2 + H2O (R11634, EC 1.1.98.6). Catalysed by ribonucleoside-triphosphate reductase (formate): nrdD.
Sulfite <=> Hydrogen sulfide. Sulfite + 3 NADH + 3 H+ <=> Hydrogen sulfide + 3 NAD+ + 3 H2O (R10146). Catalysed by anaerobic sulfite reductase subunit C: asrC; anaerobic sulfite reductase subunit A: asrA; anaerobic sulfite reductase subunit B: asrB.
Dimethyl sulfide <=> Dimethyl sulfoxide. Dimethyl sulfide + Menaquinone + H2O <=> Dimethyl sulfoxide + Menaquinol (R09501, EC 1.8.5.3). Catalysed by anaerobic dimethyl sulfoxide reductase subunit A: SeHA_C1063, SeHA_C4651; anaerobic dimethyl sulfoxide reductase subunit B: dmsB_2 (SeHA_C1064), dmsB_2 (SeHA_C1667), dmsB (SeHA_C4652); anaerobic dimethyl sulfoxide reductase subunit C: dmsC1 (SeHA_C1065), dmsC (SeHA_C4653).
L-Methionine <=> L-Methionine S-oxide. L-Methionine + Thioredoxin disulfide + H2O <=> L-Methionine S-oxide + Thioredoxin (R02025, EC 1.8.4.14). Catalysed by L-methionine (R)-S-oxide reductase: SeHA_C2048.
Cob(I)yrinate a,c diamide <=> Adenosyl cobyrinate a,c diamide. Cob(I)yrinate a,c diamide + ATP <=> Adenosyl cobyrinate a,c diamide + Triphosphate (R05220, EC 2.5.1.17). Catalysed by cob(I)alamin adenosyltransferase: cobO.
1-(5'-Phosphoribosyl)-5-amino-4-imidazolecarboxamide <=> 5-Amino-4-imidazolecarboxyamide. 1-(5'-Phosphoribosyl)-5-amino-4-imidazolecarboxamide + Diphosphate <=> 5-Amino-4-imidazolecarboxyamide + 5-Phospho-alpha-D-ribose 1-diphosphate (R04378, EC 2.4.2.7). Catalysed by adenine phosphoribosyltransferase: apt.
IMP <=> Inosine. ATP + Inosine <=> ADP + IMP (R01131, EC 2.7.1.73). Catalysed by inosine kinase: gsk.
Hypoxanthine <=> Deoxyinosine. Deoxyinosine + Orthophosphate <=> Hypoxanthine + 2-Deoxy-D-ribose 1-phosphate (R02748, EC 2.4.2.1). Catalysed by purine-nucleoside phosphorylase: xapA; purine-nucleoside phosphorylase: deoD.
IMP <=> Hypoxanthine. IMP + Diphosphate <=> Hypoxanthine + 5-Phospho-alpha-D-ribose 1-diphosphate (R01132, EC 2.4.2.8). Catalysed by hypoxanthine phosphoribosyltransferase: hpt.
IMP <=> GMP. IMP + Ammonia + NADP+ <=> GMP + NADPH + H+ (R01134, EC 1.7.1.7). Catalysed by GMP reductase: guaC (SeHA_C0155).
Dimethylallyl diphosphate <=> tRNA containing 6-isopentenyladenosine. Dimethylallyl diphosphate + tRNA adenine <=> Diphosphate + tRNA containing 6-isopentenyladenosine (R01122, EC 2.5.1.75). Catalysed by tRNA dimethylallyltransferase: miaA (SeHA_C4778).
3-Methyl-2-oxobutanoic acid <=> L-Valine. L-Valine + Pyruvate <=> 3-Methyl-2-oxobutanoic acid + L-Alanine (R01215, EC 2.6.1.66). Catalysed by valine--pyruvate aminotransferase: SeHA_C3988; alanine-synthesizing transaminase: SeHA_C2571.
2-Oxobutanoate <=> Propanoyl-CoA. 2-Oxobutanoate + CoA <=> Propanoyl-CoA + Formate (R06987, EC 2.3.1.54). Catalysed by formate C-acetyltransferase: pflB2, pflB.
alpha-D-Glucose <=> D-Fructose (R00878, EC 5.3.1.5). Catalysed by xylose isomerase: xylA (SeHA_C3984).
D-Fructose <=> D-Fructose 6-phosphate. ATP + D-Fructose <=> ADP + D-Fructose 6-phosphate (R00760, EC 2.7.1.4). Catalysed by fructokinase: SeHA_C0491.
D-Fructose 1-phosphate <=> Glycerone phosphate. D-Fructose 1-phosphate <=> Glycerone phosphate + D-Glyceraldehyde (R02568, EC 4.1.2.13). Catalysed by fructose-bisphosphate aldolase, class II: fbaA.
D-Fructose 1-phosphate <=> D-Fructose 1,6-bisphosphate. ATP + D-Fructose 1-phosphate <=> ADP + D-Fructose 1,6-bisphosphate (R13203, EC 2.7.1.56). Catalysed by 1-phosphofructokinase: fruK (SeHA_C2441).
D-Mannose <=> D-Mannose 6-phosphate. Protein N(pi)-phospho-L-histidine + D-Mannose <=> Protein histidine + D-Mannose 6-phosphate (R02630, EC 2.7.1.191). Catalysed by mannose PTS system EIIA component: SeHA_C0689; mannose PTS system EIIAB component: manX (SeHA_C2030); mannose PTS system EIIC component: manY (SeHA_C2031); mannose PTS system EIID component: manZ (SeHA_C2032).
D-Fructose <=> D-Fructose 1-phosphate. Protein N(pi)-phospho-L-histidine + D-Fructose <=> Protein histidine + D-Fructose 1-phosphate (R03232, EC 2.7.1.202). Catalysed by fructose PTS system EIIBC or EIIC component: SeHA_C2440, SeHA_C4189.
alpha-D-Glucose <=> beta-D-Glucose (R01602, EC 5.1.3.3). Catalysed by aldose 1-epimerase: galM, SeHA_C4343.
beta-D-Glucose <=> beta-D-Glucose 6-phosphate. ATP + beta-D-Glucose <=> ADP + beta-D-Glucose 6-phosphate (R01600, EC 2.7.1.2). Catalysed by glucokinase: glk.
alpha-D-Glucose 6-phosphate <=> alpha-D-Glucose. Protein N(pi)-phospho-L-histidine + D-Glucose <=> Protein histidine + alpha-D-Glucose 6-phosphate (R02738, EC 2.7.1.199). Catalysed by sugar PTS system EIIA component: crr (SeHA_C2693); glucose PTS system EIICB or EIICBA component: ptsG (SeHA_C1317); glucose PTS system EIICBA or EIICB component: ptsG (SeHA_C2932).
CTP <=> CMP. CTP + H2O <=> CMP + Diphosphate (R00515, EC 3.6.1.65, 3.6.1.9, 3.6.1.-). Catalysed by nucleoside triphosphate diphosphatase: SeHA_C3151; nucleoside triphosphate pyrophosphatase: maf (SeHA_C3669); (d)CTP diphosphatase: SeHA_C1428.
CMP <=> Cytosine. CMP + H2O <=> Cytosine + D-Ribose 5-phosphate (R00510, EC 3.2.2.10). Catalysed by pyrimidine/purine-5'-nucleotide nucleosidase: SeHA_C3176.
CMP <=> Cytidine. CMP + H2O <=> Cytidine + Orthophosphate (R00511, EC 3.1.3.5, 3.1.3.-). Catalysed by 5'-nucleotidase: SeHA_C0800; 5'/3'-nucleotidase: surE; pyrimidine 5'-nucleotidase: yjjG (SeHA_C4967); 5'-nucleotidase / UDP-sugar diphosphatase: SeHA_C0601.
Cytidine <=> Uridine. Cytidine + H2O <=> Uridine + Ammonia (R01878, EC 3.5.4.5). Catalysed by cytidine deaminase: cdd (SeHA_C2418).
Uridine <=> Uracil. Uridine + H2O <=> Uracil + D-Ribose (R01080, EC 3.2.2.3, 3.2.2.8). Catalysed by pyrimidine-specific ribonucleoside hydrolase: SeHA_C0778; non-specific riboncleoside hydrolase: SeHA_C0055.
Uracil <=> Cytosine. Cytosine + H2O <=> Uracil + Ammonia (R00974, EC 3.5.4.1). Catalysed by cytosine/creatinine deaminase: SeHA_C3632.
Cytidine <=> Cytosine. Cytidine + H2O <=> Cytosine + D-Ribose (R02137, EC 3.2.2.8). Catalysed by pyrimidine-specific ribonucleoside hydrolase: SeHA_C0778; non-specific riboncleoside hydrolase: SeHA_C0055.
Cytidine <=> Cytosine. Cytidine + Orthophosphate <=> Cytosine + alpha-D-Ribose 1-phosphate (R02296, EC 2.4.2.2). Catalysed by purine/pyrimidine-nucleoside phosphorylase: SeHA_C0489.
CMP <=> Cytidine. ATP + Cytidine <=> ADP + CMP (R00513, EC 2.7.1.48). Catalysed by uridine kinase: udk (SeHA_C2349).
CMP <=> Cytidine. UTP + Cytidine <=> UDP + CMP (R00516). Catalysed by uridine kinase: udk.
CMP <=> Cytidine. GTP + Cytidine <=> GDP + CMP (R00517, EC 2.7.1.48). Catalysed by uridine kinase: udk.
CMP <=> Cytidine. dATP + Cytidine <=> dADP + CMP (R01548). Catalysed by uridine kinase: udk.
CMP <=> Cytidine. dGTP + Cytidine <=> dGDP + CMP (R02091). Catalysed by uridine kinase: udk.
CMP <=> Cytidine. dCTP + Cytidine <=> dCDP + CMP (R02371). Catalysed by uridine kinase: udk.
CMP <=> Cytidine. dUTP + Cytidine <=> dUDP + CMP (R02372). Catalysed by uridine kinase: udk.
CDP <=> CMP. ATP + CMP <=> ADP + CDP (R00512, EC 2.7.4.25). Catalysed by CMP/dCMP kinase: cmk (SeHA_C1078).
dCTP <=> dCMP. dCTP + H2O <=> dCMP + Diphosphate (R01668, EC 3.6.1.65). Catalysed by (d)CTP diphosphatase: SeHA_C1428.
dCTP <=> dUTP. dCTP + H2O <=> dUTP + Ammonia (R02325, EC 3.5.4.13). Catalysed by dCTP deaminase: dcd (SeHA_C2348).
dUDP <=> dUMP. ATP + dUMP <=> ADP + dUDP (R02098, EC 2.7.4.9). Catalysed by dTMP kinase: tmk.
dUTP <=> UTP. UTP + Formate <=> dUTP + CO2 + H2O (R11635, EC 1.1.98.6). Catalysed by ribonucleoside-triphosphate reductase (formate): nrdD.
CTP <=> dCTP. CTP + Formate <=> dCTP + CO2 + H2O (R11636, EC 1.1.98.6). Catalysed by ribonucleoside-triphosphate reductase (formate): nrdD.
Glutaconyl-1-CoA <=> Crotonoyl-CoA. Glutaconyl-1-CoA <=> Crotonoyl-CoA + CO2 (R03028, EC 1.3.8.6, 7.2.4.5). Catalysed by carboxybiotin decarboxylase: SeHA_C0058, SeHA_C0895, SeHA_C3649.
D-Lysine <=> Cadaverine. D-Lysine <=> Cadaverine + CO2 (R12305, EC 4.1.1.116). Catalysed by D-ornithine/D-lysine decarboxylase: SeHA_C2602.
L-Serine <=> D-Serine (R00589, EC 5.1.1.10). Catalysed by amino-acid racemase: SeHA_C3231.
D-Serine <=> Pyruvate. D-Serine <=> Pyruvate + Ammonia (R00221, EC 4.3.1.18). Catalysed by D-serine dehydratase: dsdA (SeHA_C4132).
L-Serine <=> Dehydroalanine. L-Serine <=> Dehydroalanine + H2O (R00590, EC 4.3.1.17). Catalysed by L-serine dehydratase: SeHA_C2027, SeHA_C2431, SeHA_C3179, SeHA_C3535.
L-Serine <=> 5,10-Methylenetetrahydromethanopterin. L-Serine + 5,6,7,8-Tetrahydromethanopterin <=> 5,10-Methylenetetrahydromethanopterin + Glycine + H2O (R09099, EC 2.1.2.1). Catalysed by glycine hydroxymethyltransferase: glyA.
D-Glycerate <=> 2-Hydroxy-3-oxopropanoate. D-Glycerate + NAD+ <=> 2-Hydroxy-3-oxopropanoate + NADH + H+ (R01745, EC 1.1.1.60). Catalysed by 2-hydroxy-3-oxopropionate reductase: SeHA_C0627, SeHA_C3546.
D-Glycerate <=> 2-Hydroxy-3-oxopropanoate. D-Glycerate + NADP+ <=> 2-Hydroxy-3-oxopropanoate + NADPH + H+ (R01747, EC 1.1.1.60). Catalysed by 2-hydroxy-3-oxopropionate reductase: SeHA_C0627, SeHA_C3546.
Chitobiose <=> N-Acetyl-D-glucosamine. Chitobiose + H2O <=> 2 N-Acetyl-D-glucosamine (R00022, EC 3.2.1.52). Catalysed by beta-N-acetylhexosaminidase: nagZ (SeHA_C1323).
Uroporphyrinogen I <=> Coproporphyrinogen I. Uroporphyrinogen I <=> Coproporphyrinogen I + 4 CO2 (R04972, EC 4.1.1.37). Catalysed by uroporphyrinogen decarboxylase: hemE.
Heme <=> Heme O. Heme + H2O + trans,trans-Farnesyl diphosphate <=> Heme O + Diphosphate (R07411, EC 2.5.1.141). Catalysed by heme o synthase: cyoE (SeHA_C0541).
Hydroxyproline <=> L-1-Pyrroline-3-hydroxy-5-carboxylate. Hydroxyproline + NAD+ <=> L-1-Pyrroline-3-hydroxy-5-carboxylate + NADH + H+ (R03291, EC 1.5.1.2). Catalysed by pyrroline-5-carboxylate reductase: proC.
Hydroxyproline <=> L-1-Pyrroline-3-hydroxy-5-carboxylate. Hydroxyproline + NADP+ <=> L-1-Pyrroline-3-hydroxy-5-carboxylate + NADPH + H+ (R03293, EC 1.5.1.2). Catalysed by pyrroline-5-carboxylate reductase: proC.
alpha-D-Ribose 1-phosphate <=> D-Ribose 5-phosphate (R01057, EC 5.4.2.2, 5.4.2.7). Catalysed by phosphoglucomutase: pgm; phosphopentomutase: deoB (SeHA_C4977).
UMP <=> UTP. UTP + H2O <=> UMP + Diphosphate (R00662, EC 3.6.1.9, 3.6.1.-). Catalysed by nucleoside triphosphate diphosphatase: SeHA_C3151; nucleoside triphosphate pyrophosphatase: maf; UTP pyrophosphatase: SeHA_C3516.
UMP <=> Uridine. UMP + H2O <=> Uridine + Orthophosphate (R00963, EC 3.1.3.5, 3.1.3.-). Catalysed by 5'-nucleotidase: SeHA_C0800; 5'/3'-nucleotidase: surE; pyrimidine 5'-nucleotidase: yjjG; 5'-nucleotidase / UDP-sugar diphosphatase: SeHA_C0601.
UMP <=> Uracil. UMP + Diphosphate <=> Uracil + 5-Phospho-alpha-D-ribose 1-diphosphate (R00966, EC 2.4.2.9). Catalysed by uracil phosphoribosyltransferase: upp (SeHA_C2757).
UMP <=> Uridine. UTP + Uridine <=> UDP + UMP (R00967). Catalysed by uridine kinase: udk.
UMP <=> Uridine. GTP + Uridine <=> GDP + UMP (R00968, EC 2.7.1.48). Catalysed by uridine kinase: udk.
UMP <=> Uridine. ITP + Uridine <=> IDP + UMP (R00970). Catalysed by uridine kinase: udk.
UMP <=> Uridine. dGTP + Uridine <=> dGDP + UMP (R01880). Catalysed by uridine kinase: udk.
UMP <=> Uridine. dTTP + Uridine <=> dTDP + UMP (R02097). Catalysed by uridine kinase: udk.
UMP <=> Uridine. dCTP + Uridine <=> dCDP + UMP (R02327). Catalysed by uridine kinase: udk.
UMP <=> Uridine. dUTP + Uridine <=> dUDP + UMP (R02332). Catalysed by uridine kinase: udk.
UMP <=> Uracil. UMP + H2O <=> Uracil + D-Ribose 5-phosphate (R12955, EC 3.2.2.10). Catalysed by pyrimidine/purine-5'-nucleotide nucleosidase: SeHA_C3176.
Riboflavin <=> FMN. FMN + H2O <=> Riboflavin + Orthophosphate (R00548, EC 3.1.3.102, 3.1.3.2). Catalysed by acid phosphatase (class B): aphA (SeHA_C4592); acid phosphatase (class A): SeHA_C4670; FMN hydrolase / 5-amino-6-(5-phospho-D-ribitylamino)uracil phosphatase: SeHA_C1000; FMN hydrolase / 5-amino-6-(5-phospho-D-ribitylamino)uracil phosphatase: SeHA_C4278.
Thiamin diphosphate <=> Thiamin monophosphate. Thiamin diphosphate + H2O <=> Thiamin monophosphate + Orthophosphate (R00615, EC 3.6.1.-). Catalysed by ribosome biogenesis GTPase / thiamine phosphate phosphatase: rsgA.
Thiamin diphosphate <=> Thiamin triphosphate. Thiamin diphosphate + ADP <=> Thiamin triphosphate + AMP (R11319, EC 2.7.4.3). Catalysed by adenylate kinase: adk.
Inositol 1-phosphate <=> myo-Inositol. Inositol 1-phosphate + H2O <=> myo-Inositol + Orthophosphate (R01185, EC 3.1.3.25). Catalysed by myo-inositol-1(or 4)-monophosphatase: suhB.
Menaquinone <=> Menaquinol. Menaquinone + H+ + NADH <=> Menaquinol + NAD+ (R02964, EC 1.6.5.2). Catalysed by NAD(P)H dehydrogenase (quinone): wrbA (SeHA_C1229); NAD(P)H dehydrogenase (quinone): SeHA_C4819.
2-Polyprenyl-6-methoxyphenol <=> 2-Polyprenyl-6-methoxy-1,4-benzoquinone. 2-Polyprenyl-6-methoxyphenol + Oxygen <=> 2-Polyprenyl-6-methoxy-1,4-benzoquinone + H2O (R08773, EC 1.14.13.-). Catalysed by 2-octaprenyl-6-methoxyphenol hydroxylase: ubiH.
2-Polyprenyl-6-methoxy-1,4-benzoquinone <=> 2-Polyprenyl-3-methyl-6-methoxy-1,4-benzoquinone. 2-Polyprenyl-6-methoxy-1,4-benzoquinone + S-Adenosyl-L-methionine <=> 2-Polyprenyl-3-methyl-6-methoxy-1,4-benzoquinone + S-Adenosyl-L-homocysteine (R08774). Catalysed by demethylmenaquinone methyltransferase / 2-methoxy-6-polyprenyl-1,4-benzoquinol methylase: SeHA_C4297.
2-Polyprenyl-3-methyl-6-methoxy-1,4-benzoquinone <=> 2-Polyprenyl-3-methyl-5-hydroxy-6-methoxy-1,4-benzoquinone. 2-Polyprenyl-3-methyl-6-methoxy-1,4-benzoquinone + Reduced acceptor + Oxygen <=> 2-Polyprenyl-3-methyl-5-hydroxy-6-methoxy-1,4-benzoquinone + Acceptor + H2O (R08775, EC 1.14.13.-). Catalysed by 3-demethoxyubiquinol 3-hydroxylase: SeHA_C0789.
Links Ubiquinol and Ubiquinone. 2 Ubiquinol + Oxygen + 4 H+ <=> 2 Ubiquinone + 2 H2O + 4 H+ (R11325, EC 7.1.1.7). Catalysed by cytochrome bd ubiquinol oxidase subunit I: SeHA_C0454, cydA (SeHA_C0867), SeHA_C1990; cytochrome bd ubiquinol oxidase subunit II: cydB (SeHA_C0455), cydB1 (SeHA_C0868), cydB (SeHA_C1991).
Links Ubiquinol and Ubiquinone. 2 Ubiquinol + Oxygen + 8 H+ <=> 2 Ubiquinone + 2 H2O + 8 H+ (R11335, EC 7.1.1.3). Catalysed by cytochrome o ubiquinol oxidase subunit II: cyoA (SeHA_C0545); cytochrome o ubiquinol oxidase subunit I: cyoB (SeHA_C0544).
meso-2,6-Diaminoheptanedioate <=> UDP-N-acetylmuramoyl-L-alanyl-gamma-D-glutamyl-meso-2,6-diaminopimelate. ATP + UDP-N-acetylmuramoyl-L-alanyl-D-glutamate + meso-2,6-Diaminoheptanedioate <=> ADP + Orthophosphate + UDP-N-acetylmuramoyl-L-alanyl-gamma-D-glutamyl-meso-2,6-diaminopimelate (R02788, EC 6.3.2.13). Catalysed by UDP-N-acetylmuramoyl-L-alanyl-D-glutamate--2,6-diaminopimelate ligase: murE (SeHA_C0135).
UDP-N-acetylmuramoyl-L-alanyl-gamma-D-glutamyl-meso-2,6-diaminopimelate <=> UDP-N-acetylmuramoyl-L-alanyl-D-glutamyl-6-carboxy-L-lysyl-D-alanyl-D-alanine. ATP + UDP-N-acetylmuramoyl-L-alanyl-gamma-D-glutamyl-meso-2,6-diaminopimelate + D-Alanyl-D-alanine <=> ADP + Orthophosphate + UDP-N-acetylmuramoyl-L-alanyl-D-glutamyl-6-carboxy-L-lysyl-D-alanyl-D-alanine (R04617, EC 6.3.2.10). Catalysed by UDP-N-acetylmuramoyl-tripeptide--D-alanyl-D-alanine ligase: murF (SeHA_C0136).
UDP-N-acetylmuramoyl-L-alanyl-D-glutamyl-6-carboxy-L-lysyl-D-alanyl-D-alanine <=> Undecaprenyl-diphospho-N-acetylmuramoyl-L-alanyl-D-glutamyl-meso-2,6-diaminopimeloyl-D-alanyl-D-alanine. UDP-N-acetylmuramoyl-L-alanyl-D-glutamyl-6-carboxy-L-lysyl-D-alanyl-D-alanine + di-trans,poly-cis-Undecaprenyl phosphate <=> UMP + Undecaprenyl-diphospho-N-acetylmuramoyl-L-alanyl-D-glutamyl-meso-2,6-diaminopimeloyl-D-alanyl-D-alanine (R05630, EC 2.7.8.13). Catalysed by phospho-N-acetylmuramoyl-pentapeptide-transferase: mraY (SeHA_C0137).
Undecaprenyl-diphospho-N-acetylmuramoyl-L-alanyl-D-glutamyl-meso-2,6-diaminopimeloyl-D-alanyl-D-alanine <=> Undecaprenyl-diphospho-N-acetylmuramoyl-(N-acetylglucosamine)-L-alanyl-D-glutamyl-meso-2,6-diaminopimeloyl-D-alanyl-D-alanine. Undecaprenyl-diphospho-N-acetylmuramoyl-L-alanyl-D-glutamyl-meso-2,6-diaminopimeloyl-D-alanyl-D-alanine + UDP-N-acetyl-alpha-D-glucosamine <=> Undecaprenyl-diphospho-N-acetylmuramoyl-(N-acetylglucosamine)-L-alanyl-D-glutamyl-meso-2,6-diaminopimeloyl-D-alanyl-D-alanine + UDP (R05032, EC 2.4.1.227). Catalysed by UDP-N-acetylglucosamine--N-acetylmuramyl-(pentapeptide) pyrophosphoryl-undecaprenol N-acetylglucosamine transferase: murG (SeHA_C0140).
UDP-glucose <=> D-Glucose 1-phosphate. UDP-glucose + H2O <=> UMP + D-Glucose 1-phosphate (R00287, EC 3.6.1.9). Catalysed by nucleoside triphosphate diphosphatase: SeHA_C3151.
Sucrose <=> D-Glucose + D-Fructose. Sucrose + H2O <=> D-Fructose + D-Glucose (R00801, EC 3.2.1.20). Catalysed by alpha-glucosidase: SeHA_C0501.
alpha,alpha-Trehalose <=> D-Glucose. alpha,alpha-Trehalose + H2O <=> 2 D-Glucose (R00010, EC 3.2.1.28). Catalysed by alpha,alpha-trehalase: SeHA_C1994, SeHA_C3917.
UDP-glucose <=> alpha,alpha'-Trehalose 6-phosphate. UDP-glucose + alpha-D-Glucose 6-phosphate <=> UDP + alpha,alpha'-Trehalose 6-phosphate (R02737, EC 2.4.1.15). Catalysed by trehalose 6-phosphate synthase: otsA (SeHA_C2144).
alpha,alpha'-Trehalose 6-phosphate <=> D-Glucose. H2O + alpha,alpha'-Trehalose 6-phosphate <=> D-Glucose + D-Glucose 6-phosphate (R00837, EC 3.2.1.93). Catalysed by trehalose-6-phosphate hydrolase: treC (SeHA_C4855).
alpha,alpha'-Trehalose 6-phosphate <=> alpha,alpha-Trehalose. alpha,alpha'-Trehalose 6-phosphate + H2O <=> alpha,alpha-Trehalose + Orthophosphate (R02778, EC 3.1.3.12). Catalysed by trehalose 6-phosphate phosphatase: otsB (SeHA_C2145).
UDP-glucose <=> Cellulose. UDP-glucose + Cellulose <=> UDP + Cellulose (R02889, EC 2.4.1.12). Catalysed by cellulose synthase (UDP-forming): bcsA (SeHA_C3935).
Cellobiose <=> D-Glucose. Cellobiose + H2O <=> 2 D-Glucose (R00306, EC 3.2.1.21). Catalysed by beta-glucosidase: SeHA_C2400.
Cellodextrin <=> Cellobiose. Cellodextrin + (n-2) H2O <=> (n-2) D-Glucose + Cellobiose (R02887, EC 3.2.1.21). Catalysed by beta-glucosidase: SeHA_C2400.
beta-D-Glucoside <=> D-Glucose. beta-D-Glucoside + H2O <=> D-Glucose + ROH (R03527, EC 3.2.1.21). Catalysed by beta-glucosidase: SeHA_C2400.
D-Glucarate <=> 5-Dehydro-4-deoxy-D-glucarate. D-Glucarate <=> 5-Dehydro-4-deoxy-D-glucarate + H2O (R02752, EC 4.2.1.40). Catalysed by glucarate dehydratase: SeHA_C3166.
5-Dehydro-4-deoxy-D-glucarate <=> 2-Hydroxy-3-oxopropanoate. 5-Dehydro-4-deoxy-D-glucarate <=> Pyruvate + 2-Hydroxy-3-oxopropanoate (R02754, EC 4.1.2.20). Catalysed by 2-dehydro-3-deoxyglucarate aldolase: garL.
D-Glucarate <=> 2-Dehydro-3-deoxy-D-glucarate. D-Glucarate <=> 2-Dehydro-3-deoxy-D-glucarate + H2O (R08056, EC 4.2.1.40). Catalysed by glucarate dehydratase: SeHA_C3166.
L-Gulonate <=> D-Fructuronate. L-Gulonate + NAD+ <=> D-Fructuronate + NADH + H+ (R10848, EC 1.1.1.380). Catalysed by L-gulonate 5-dehydrogenase: SeHA_C1676.
3-Dehydro-L-gulonate <=> (4R,5S)-4,5,6-Trihydroxy-2,3-dioxohexanoate. 3-Dehydro-L-gulonate + NAD+ <=> (4R,5S)-4,5,6-Trihydroxy-2,3-dioxohexanoate + NADH + H+ (R02637, EC 1.1.1.130). Catalysed by 3-dehydro-L-gulonate 2-dehydrogenase: SeHA_C3991.
3-Dehydro-L-gulonate <=> (4R,5S)-4,5,6-Trihydroxy-2,3-dioxohexanoate. 3-Dehydro-L-gulonate + NADP+ <=> (4R,5S)-4,5,6-Trihydroxy-2,3-dioxohexanoate + NADPH + H+ (R02639, EC 1.1.1.130). Catalysed by 3-dehydro-L-gulonate 2-dehydrogenase: SeHA_C3991.
3-Dehydro-L-gulonate <=> 3-Dehydro-L-gulonate 6-phosphate. 3-Dehydro-L-gulonate + ATP <=> 3-Dehydro-L-gulonate 6-phosphate + ADP (R07127, EC 2.7.1.53). Catalysed by L-xylulokinase: SeHA_C3997.
L-Xylulose <=> L-Xylulose 5-phosphate. ATP + L-Xylulose <=> ADP + L-Xylulose 5-phosphate (R01901, EC 2.7.1.53). Catalysed by L-xylulokinase: SeHA_C3997.

Name of this pathway: Metabolic pathways - Salmonella enterica subsp. enterica serovar Heidelberg SL476
KEGG pathway seh01100
